Cardiolipin Biosynthesis CL(i-13:0/i-18:0/i-21:0/a-15:0)[rac] (SMP0463821)

Organism: Homo sapiens
Category: Metabolite Pathway / Metabolic

Description:
Cardiolipin (CL) is an important component of the inner mitochondrial membrane where it constitutes about 20% of the total lipid composition. It is essential for the optimal function of numerous enzymes that are involved in mitochondrial energy metabolism (Wikipedia). Cardiolipin biosynthesis occurs mainly in the mitochondria, but there also exists an alternative synthesis route for CDP-diacylglycerol that takes place in the endoplasmic reticulum. This second route may supplement this pathway. All membrane-localized enzymes are coloured dark green in the image. First, dihydroxyacetone phosphate (or glycerone phosphate) from glycolysis is used by the cytosolic enzyme glycerol-3-phosphate dehydrogenase [NAD(+)] to synthesize sn-glycerol 3-phosphate. Second, the mitochondrial outer membrane enzyme glycerol-3-phosphate acyltransferase esterifies an acyl-group to the sn-1 position of sn-glycerol 3-phosphate to form 1-acyl-sn-glycerol 3-phosphate (lysophosphatidic acid or LPA). Third, the enzyme 1-acyl-sn-glycerol-3-phosphate acyltransferase converts LPA into phosphatidic acid (PA or 1,2-diacyl-sn-glycerol 3-phosphate) by esterifying an acyl-group to the sn-2 position of the glycerol backbone. PA is then transferred to the inner mitochondrial membrane to continue cardiolipin synthesis. Fourth, magnesium-dependent phosphatidate cytidylyltransferase catalyzes the conversion of PA into CDP-diacylglycerol. Fifth, CDP-diacylglycerol--glycerol-3-phosphate 3-phosphatidyltransferase synthesizes phosphatidylglycerophosphate (PGP). Sixth, phosphatidylglycerophosphatase and protein-tyrosine phosphatase dephosphorylates PGP to form phosphatidylglycerol (PG). Last, cardiolipin synthase catalyzes the synthesis of cardiolipin by transferring a phosphatidyl group from a second CDP-diacylglycerol to PG. It requires a divalent metal cation cofactor.

References:
PMID 16678169, PMID 21173190, PMID 22409430, PMID 16460752, PMID 24549054, PMID 7772607, PMID 14702039, PMID 17974005